Reactions with no subsystem in Lactobacillus gasseri (part 1 of 2)
Subsystem of Lactobacillus gasseri JV-V03 (Tjmoutinho/Lactobacillus), a genome-scale metabolic model of Lactobacillus gasseri. It holds 247 reactions and 181 genes.

1. N-Acyl-L-aspartate amidohydrolase, EC 3.5.1.15
   H2O + N-Acyl-L-aspartate <-> L-Aspartate + Carboxylic acid  (cytosol)
   Genes: 525326_._3_._peg_._1615 or 525326_._3_._peg_._771

2. aminopeptidase, EC 3.4.13.18
   H2O + gly-asp-L <-> Glycine + L-Aspartate  (cytosol)
   Genes: 525326_._3_._peg_._1023 or 525326_._3_._peg_._926

3. Gly-Phe aminopeptidase, EC 3.4.11.2
   H2O + Gly-Phe <-> Glycine + L-Phenylalanine  (cytosol)
   Genes: 525326_._3_._peg_._1023 or 525326_._3_._peg_._926

4. aminopeptidase, EC 3.4.13.18
   H2O + L-alanylglycine <-> Glycine + L-Alanine  (cytosol)
   Genes: 525326_._3_._peg_._1023 or 525326_._3_._peg_._926

5. Gly-Try aminopeptidase, EC 3.4.11.2
   H2O + Gly-Tyr <-> Glycine + L-Tyrosine  (cytosol)
   Genes: 525326_._3_._peg_._1023 or 525326_._3_._peg_._926

6. aminopeptidase, EC 3.4.13.18
   H2O + Gly-Gln <-> Glycine + L-Glutamine  (cytosol)
   Genes: 525326_._3_._peg_._1023 or 525326_._3_._peg_._926

7. Gly-Cys aminopeptidase, EC 3.4.11.2
   H2O + Gly-Cys <-> Glycine + L-Cysteine  (cytosol)
   Genes: 525326_._3_._peg_._1023 or 525326_._3_._peg_._926

8. methionyl aminopeptidase
   H2O + gly-glu-L <-> L-Glutamate + Glycine  (cytosol)
   Genes: 525326_._3_._peg_._1023 or 525326_._3_._peg_._926

9. 10-Formyltetrahydrofolate:L-glutamate ligase (ADP-forming), EC 6.3.2.12, 6.3.2.17
   ATP + L-Glutamate + 10-Formyltetrahydrofolate -> ADP + Phosphate + H+ + 10-Formyl-THF-L-glutamate  (cytosol)
   Genes: 525326_._3_._peg_._400 and 525326_._3_._peg_._400

10. methionyl aminopeptidase
   H2O + ala-L-glu-L <-> L-Glutamate + L-Alanine  (cytosol)
   Genes: 525326_._3_._peg_._1023 or 525326_._3_._peg_._926

11. ATP:L-glutamate 1-phosphotransferase, EC 2.7.2.13
   ATP + L-Glutamate + H+ <-> ADP + L-Glutamyl 1-phosphate  (cytosol)
   Genes: 525326_._3_._peg_._263

12. GramPositiveBiomass auto biomass
   41.2914 ATP + 0.00793966 NAD + 0.00793966 NADP + 0.00793966 CoA + 0.00793966 FAD + 0.00793966 Pyridoxal phosphate + 0.00793966 S-Adenosyl-L-methionine + 0.261005 L-Glutamate + 0.00793966 Heme + 0.00793966 Mn2+ + 0.409331 Glycine + 0.00793966 Zn2+ + 0.267561 L-Alanine + 0.0424026 GTP + 0.323695 L-Lysine + 0.148326 L-Aspartate + 0.00793966 GSH + 0.00793966 Sulfate + 0.193398 L-Arginine + 0.0261242 CTP + 0.261005 L-Glutamine + 0.216753 L-Serine + 0.00793966 TPP + 0.00793966 Cu2+ + 0.113498 L-Methionine + 0.0282247 UTP + 0.00793966 Ca2+ + 0.0544956 L-Tryptophan + 0.176189 L-Phenylalanine + 41.257 H+ + 0.11104 L-Tyrosine + 0.056954 L-Cysteine + 0.00793966 Tetrahydrofolate + 0.00793966 Cl- + 0.34746 L-Leucine + 0.017578 dATP + 0.00793966 Putrescine + 0.0819482 L-Histidine + 0.161028 L-Proline + 0.148326 L-Asparagine + 0.00793966 Co2+ + 0.307716 L-Valine + 0.186842 L-Threonine + 0.00793966 Calomide + 0.00793966 10-Formyltetrahydrofolate + 0.00793966 K+ + 0.00793966 Riboflavin + 0.00929967 dGTP + 0.00793966 Mg + 0.00793966 Spermidine + 0.270429 L-Isoleucine + 0.00793966 5-Methyltetrahydrofolate + 0.00929967 dCTP + 0.017578 TTP + 0.00793966 Siroheme + 0.00180606 Bactoprenyl diphosphate + 0.00793966 Fe2+ + 0.00793966 fe3 + 0.00180606 tcam + 0.00793966 ACP + 0.00793966 2-Demethylmenaquinone 8 + 0.00793966 Menaquinone 8 + 0.00858713 phosphatidylethanolamine dioctadecanoyl + 0.00858713 Phosphatidylglycerol dioctadecanoyl + 0.00793966 Ubiquinone-8 + 0.00180606 Peptidoglycan polymer (n subunits) + 0.00180606 glycerol teichoic acid (n=45), linked, unsubstituted + 0.00180606 glycerol teichoic acid (n=45), linked, D-ala substituted + 0.00180606 glycerol teichoic acid (n=45), linked, glucose substituted + 0.00858713 Diisoheptadecanoylphosphatidylethanolamine + 0.00858713 Dianteisoheptadecanoylphosphatidylethanolamine + 0.00858713 Diisoheptadecanoylphosphatidylglycerol + 0.00858713 Dianteisoheptadecanoylphosphatidylglycerol + 0.00180606 Stearoyllipoteichoic acid (n=24), linked, unsubstituted + 0.00180606 Isoheptadecanoyllipoteichoic acid (n=24), linked, unsubstituted + 0.00180606 Anteisoheptadecanoyllipoteichoic acid (n=24), linked, unsubstituted + 0.00180606 Stearoyllipoteichoic acid (n=24), linked, glucose substituted + 0.00180606 Isoheptadecanoyllipoteichoic acid (n=24), linked, glucose substituted + 0.00180606 Anteisoheptadecanoyllipoteichoic acid (n=24), linked, glucose substituted + 0.00180606 Stearoyllipoteichoic acid (n=24), linked, N-acetyl-D-glucosamine + 0.00180606 Isoheptadecanoyllipoteichoic acid (n=24), linked, N-acetyl-D-glucosamine + 0.00180606 Anteisoheptadecanoyllipoteichoic acid (n=24), linked, N-acetyl-D-glucosamine + 0.00180606 Stearoyllipoteichoic acid (n=24), linked, D-alanine substituted + 0.00180606 Isoheptadecanoyllipoteichoic acid (n=24), linked, D-alanine substituted + 0.00180606 Anteisoheptadecanoyllipoteichoic acid (n=24), linked, D-alanine substituted + 0.00858713 Stearoylcardiolipin (B. subtilis) + 0.00858713 Isoheptadecanoylcardiolipin (B. subtilis) + 0.00858713 Anteisoheptadecanoylcardiolipin (B. subtilis) + Protein biosynthesis + DNA replication + RNA transcription -> 45.354 H2O + 41.257 ADP + 41.2491 Phosphate + 0.184902 PPi + 0.00793966 Dimethylbenzimidazole + 0.00793966 Cobinamide + Biomass + 0.00793966 apo-ACP + 0.00722423 Peptidoglycan polymer (n-1 subunits)  (cytosol)

13. Peptidoglycan subunit synthesis
   Undecaprenyl-diphospho-N-acetylmuramoyl--N-acetylglucosamine-L-ala-D-glu-meso-2-6-diaminopimeloyl-D-ala-D-ala + Peptidoglycan polymer (n-1 subunits) <-> Bactoprenyl diphosphate + Peptidoglycan polymer (n subunits)  (cytosol)
   Genes: 525326_._3_._peg_._116 or 525326_._3_._peg_._1161 or 525326_._3_._peg_._690

14. Teichoic acid (D-alanine substituted) export, EC 3.6.3.40
   Prenol-45n teichoic acid-alanine substituted + Peptidoglycan polymer (n-1 subunits) -> H+ + Undecaprenylphosphate + glycerol teichoic acid (n=45), linked, D-ala substituted  (cytosol)

15. Teichoic acid (glucose substituted) export, EC 3.6.3.40
   Prenol-45n teichoic acid-glucose substituted + Peptidoglycan polymer (n-1 subunits) -> H+ + Undecaprenylphosphate + glycerol teichoic acid (n=45), linked, glucose substituted  (cytosol)

16. Teichoic acid (unsubstituted) export, EC 3.6.3.40
   Prenol-45n teichoic acid + Peptidoglycan polymer (n-1 subunits) -> H+ + Undecaprenylphosphate + glycerol teichoic acid (n=45), linked, unsubstituted  (cytosol)

17. methionyl aminopeptidase
   H2O + ala-L-Thr-L <-> L-Alanine + L-Threonine  (cytosol)
   Genes: 525326_._3_._peg_._1023 or 525326_._3_._peg_._926

18. aminopeptidase, EC 3.4.13.18
   H2O + Ala-Gln <-> L-Alanine + L-Glutamine  (cytosol)
   Genes: 525326_._3_._peg_._1023 or 525326_._3_._peg_._926

19. aminopeptidase, EC 3.4.13.18
   H2O + ala-L-asp-L <-> L-Alanine + L-Aspartate  (cytosol)
   Genes: 525326_._3_._peg_._1023 or 525326_._3_._peg_._926

20. aminopeptidase, EC 3.4.13.18
   H2O + Ala-His <-> L-Alanine + L-Histidine  (cytosol)
   Genes: 525326_._3_._peg_._1023 or 525326_._3_._peg_._926

21. methionyl aminopeptidase
   H2O + H+ + met-L-ala-L <-> L-Alanine + L-Methionine  (cytosol)
   Genes: 525326_._3_._peg_._1023 or 525326_._3_._peg_._926

22. aminopeptidase, EC 3.4.13.18
   H2O + Gly-Met <-> Glycine + L-Methionine  (cytosol)
   Genes: 525326_._3_._peg_._1023 or 525326_._3_._peg_._926

23. Gly-Leu aminopeptidase, EC 3.4.11.2
   H2O + Gly-Leu <-> Glycine + L-Leucine  (cytosol)
   Genes: 525326_._3_._peg_._1023 or 525326_._3_._peg_._926

24. Glycodeoxycholate amidohydrolase, EC 3.5.1.24
   H2O + Glycodeoxycholate <-> Glycine + Deoxycholate  (cytosol)
   Genes: 525326_._3_._peg_._67

25. methionyl aminopeptidase
   H2O + gly-asn-L <-> Glycine + L-Asparagine  (cytosol)
   Genes: 525326_._3_._peg_._1023 or 525326_._3_._peg_._926

26. Taurodeoxycholate amidohydrolase, EC 3.5.1.24
   H2O + Taurodeoxycholate <-> Taurine + Deoxycholate  (cytosol)
   Genes: 525326_._3_._peg_._67

27. thiazole phosphate synthesis
   ATP + L-Tyrosine + L-Cysteine + 1-deoxy-D-xylulose5-phosphate -> H2O + CO2 + PPi + AMP + L-Alanine + 2 H+ + 4-Methyl-5--2-phosphoethyl-thiazole + 4-Hydroxy-benzylalcohol  (cytosol)
   Genes: 525326_._3_._peg_._427

28. O-Acylcarnitine acylhydrolase, EC 3.1.1.28
   H2O + O-Acylcarnitine <-> Carboxylic acid + H+ + Carnitine  (cytosol)
   Genes: 525326_._3_._peg_._222

29. rxn07056, EC 3.5.1.1, 3.5.1.12, 3.5.1.19
   H2O + Amide <-> NH3 + Carboxylic acid  (cytosol)
   Genes: 525326_._3_._peg_._1556 or 525326_._3_._peg_._610 or 525326_._3_._peg_._833

30. isohexadecanoyl-lipoteichoic acid synthesis (n=24), linked, unsubstituted, EC 2.7.8.12
   24 CDPglycerol + Diglucosyl-1,2 diisohexadecanoylglycerol <-> 24 CMP + 24 H+ + Isohexadecanoyllipoteichoic acid (n=24), linked, unsubstituted  (cytosol)
   Genes: 525326_._3_._peg_._62

31. isohexadecanoyl-lipoteichoic acid synthesis (n=24), unlinked, D-alanine substituted
   24 ATP + 24 D-Alanine + Isohexadecanoyllipoteichoic acid (n=24), linked, unsubstituted -> 24 PPi + 24 AMP + 48 H+ + Isohexadecanoyllipoteichoic acid (n=24), linked, D-alanine substituted  (cytosol)
   Genes: 525326_._3_._peg_._1697 or 525326_._3_._peg_._1698 or 525326_._3_._peg_._1699

32. isohexadecanoyl-lipoteichoic acid synthesis (n=24), linked, glucose substituted, EC 2.4.1.52
   24 UDP-glucose + Isohexadecanoyllipoteichoic acid (n=24), linked, unsubstituted <-> 24 UDP + Isohexadecanoyllipoteichoic acid (n=24), linked, glucose substituted  (cytosol)
   Genes: 525326_._3_._peg_._55

33. DNA replication
   -> DNA replication  (cytosol)
   Genes: (525326_._3_._peg_._1894 or 525326_._3_._peg_._520) and 525326_._3_._peg_._1234 and 525326_._3_._peg_._1241 and 525326_._3_._peg_._154 and 525326_._3_._peg_._1598 and 525326_._3_._peg_._1600 and 525326_._3_._peg_._1601 and 525326_._3_._peg_._1604 and 525326_._3_._peg_._1605 and 525326_._3_._peg_._526 and 525326_._3_._peg_._527 and 525326_._3_._peg_._534 and 525326_._3_._peg_._554 and 525326_._3_._peg_._665 and 525326_._3_._peg_._666 and 525326_._3_._peg_._68 and 525326_._3_._peg_._892 and 525326_._3_._peg_._913

34. ATP:D-ribose-5-phosphate 1-phosphotransferase, EC 2.7.1.18
   ATP + H+ + ribose-5-phosphate <-> ADP + Ribose 1,5-bisphosphate  (cytosol)
   Genes: 525326_._3_._peg_._369

35. isohexadecanoyl-phosphatidate cytidylyltransferase, EC 2.7.7.41
   CTP + 1,2-diisohexadecanoyl-sn-glycerol 3-phosphate <-> PPi + H+ + CDP-1,2-diisohexadecanoylglycerol  (cytosol)
   Genes: 525326_._3_._peg_._867

36. isohexadecanoyl-CDPdiacylglycerol:sn-glycerol-3-phosphate 3-phosphatidyltransferase, EC 2.7.8.5
   Glycerol-3-phosphate + CDP-1,2-diisohexadecanoylglycerol <-> CMP + Diisohexadecanoylphosphatidylglycerophosphate  (cytosol)
   Genes: 525326_._3_._peg_._232

37. rxn03463, EC 2.4.99.8
   CMP-N-acetylneuraminate + GT1a <-> CMP + H+ + GQ1  (cytosol)
   Genes: 525326_._3_._peg_._919

38. Acylneuraminyl hydrolase, EC 3.2.1.18
   Neu5Ac + GT1b <-> H2O + GQ1  (cytosol)
   Genes: 525326_._3_._peg_._1206

39. Lactose galactohydrolase, EC 3.2.1.108, 3.2.1.23
   H2O + LACT <-> D-Glucose + Galactose  (cytosol)
   Genes: 525326_._3_._peg_._1088 or 525326_._3_._peg_._1088

40. Maltodextrin glucosidase (maltopentaose)
   H2O + Maltopentaose <-> D-Glucose + Maltotetraose  (cytosol)
   Genes: 525326_._3_._peg_._1388

41. Maltodextrin glucosidase (maltohexaose)
   H2O + Maltohexaose <-> D-Glucose + Maltopentaose  (cytosol)
   Genes: 525326_._3_._peg_._1388

42. Maltodextrin glucosidase (maltotetraose)
   H2O + Maltotetraose <-> D-Glucose + Amylotriose  (cytosol)
   Genes: 525326_._3_._peg_._1388

43. D-glucose aldose-ketose-isomerase, EC 5.3.1.5
   D-Glucose <-> D-Fructose  (cytosol)
   Genes: 525326_._3_._peg_._364

44. ATP:D-fructose 6-phosphotransferase, EC 2.7.1.1, 2.7.1.4
   ATP + D-Fructose <-> ADP + H+ + D-fructose-6-phosphate  (cytosol)
   Genes: 525326_._3_._peg_._1592

45. ITP:D-fructose-6-phosphate 1-phosphotransferase, EC 2.7.1.11
   ITP + D-fructose-6-phosphate <-> H+ + IDP + D-fructose-1,6-bisphosphate  (cytosol)
   Genes: 525326_._3_._peg_._1643 or 525326_._3_._peg_._1644

46. UTP:D-fructose-6-phosphate 1-phosphotransferase, EC 2.7.1.11
   UTP + D-fructose-6-phosphate <-> UDP + H+ + D-fructose-1,6-bisphosphate  (cytosol)
   Genes: 525326_._3_._peg_._1643 or 525326_._3_._peg_._1644

47. ADP:D-fructose-6-phosphate 1-phosphotransferase, EC 2.7.1.146
   ADP + D-fructose-6-phosphate <-> AMP + 2 H+ + D-fructose-1,6-bisphosphate  (cytosol)
   Genes: 525326_._3_._peg_._1041

48. CTP:D-fructose-6-phosphate 1-phosphotransferase, EC 2.7.1.11
   CTP + D-fructose-6-phosphate <-> H+ + CDP + D-fructose-1,6-bisphosphate  (cytosol)
   Genes: 525326_._3_._peg_._1643 or 525326_._3_._peg_._1644

49. D-mannose-6-phosphate aldose-ketose-isomerase, EC 5.3.1.8
   D-mannose-6-phosphate <-> D-fructose-6-phosphate  (cytosol)
   Genes: 525326_._3_._peg_._358

50. D-glucose-6-phosphate aldose-ketose-isomerase, EC 5.3.1.9
   D-glucose-6-phosphate <-> D-fructose-6-phosphate  (cytosol)
   Genes: 525326_._3_._peg_._364

51. Maltodextrin glucosidase (maltoheptaose)
   H2O + Maltoheptaose <-> D-Glucose + Maltohexaose  (cytosol)
   Genes: 525326_._3_._peg_._1388

52. beta-glucosidase (methyl-alpha-D-glucoside), EC 3.2.1.21
   H2O + alpha-Methyl-D-glucoside <-> D-Glucose + Methanol  (cytosol)
   Genes: 525326_._3_._peg_._1206

53. beta-glucosidase, EC 3.2.1.21
   H2O + beta-Methylglucoside <-> D-Glucose + Methanol  (cytosol)
   Genes: 525326_._3_._peg_._1206

54. Gal-beta1->3GalNAc-beta1->4Gal-beta1->4Glc-beta1->1'Cer galactohydrolase, EC 3.2.1.23
   H2O + GA1 <-> Galactose + GA2  (cytosol)
   Genes: 525326_._3_._peg_._1088

55. rxn06752, EC 3.2.1.18
   H2O + GM2 <-> Neu5Ac + GA2  (cytosol)
   Genes: 525326_._3_._peg_._1206

56. rxn06394, EC 3.2.1.18
   Neu5Ac + LacCer <-> H2O + GM3  (cytosol)
   Genes: 525326_._3_._peg_._1206

57. rxn03467, EC 3.2.1.18
   H2O + GT1b <-> Neu5Ac + GD1b  (cytosol)
   Genes: 525326_._3_._peg_._1206

58. rxn06760, EC 3.2.1.18
   Neu5Ac + GM1 <-> H2O + GD1a  (cytosol)
   Genes: 525326_._3_._peg_._1206

59. rxn03185, EC 2.4.99.8
   CMP-N-acetylneuraminate + GD1a <-> CMP + H+ + GT1b  (cytosol)
   Genes: 525326_._3_._peg_._919

60. rxn06759, EC 2.4.99.8
   CMP-N-acetylneuraminate + GM1 <-> CMP + H+ + GD1b  (cytosol)
   Genes: 525326_._3_._peg_._919

61. ATP:nucleoside-phosphate phosphotransferase, EC 2.7.4.4
   ATP + Nucleoside phosphate <-> ADP + NDP  (cytosol)
   Genes: 525326_._3_._peg_._915

62. CDP-diacylglycerol synthetase (n-C14:1), EC 2.7.7.41
   CTP + 1,2-ditetradec-7-enoyl-sn-glycerol 3-phosphate <-> PPi + H+ + CDP-1,2-ditetradec-7-enoylglycerol  (cytosol)
   Genes: 525326_._3_._peg_._867

63. Phosphatidylglycerol synthase (n-C14:1), EC 2.7.8.5
   Glycerol-3-phosphate + CDP-1,2-ditetradec-7-enoylglycerol <-> CMP + Phosphatidylglycerophosphate ditetradec-7-enoyl  (cytosol)
   Genes: 525326_._3_._peg_._232

64. Glycerophosphodiester phosphodiesterase (Glycerophosphoglycerol), EC 3.1.4.46
   H2O + Glycerophosphoglycerol <-> H+ + Glycerol-3-phosphate + Glycerol  (cytosol)
   Genes: 525326_._3_._peg_._1159 or 525326_._3_._peg_._1779

65. isopentadecanoyl-CDPdiacylglycerol:sn-glycerol-3-phosphate 3-phosphatidyltransferase, EC 2.7.8.5
   Glycerol-3-phosphate + CDP-1,2-diisopentadecanoylglycerol <-> CMP + Diisopentadecanoylphosphatidylglycerophosphate  (cytosol)
   Genes: 525326_._3_._peg_._232

66. anteisopentadecanoyl-CDPdiacylglycerol:sn-glycerol-3-phosphate 3-phosphatidyltransferase, EC 2.7.8.5
   Glycerol-3-phosphate + CDP-1,2-dianteisopentadecanoylglycerol <-> CMP + Dianteisopentadecanoylphosphatidylglycerophosphate  (cytosol)
   Genes: 525326_._3_._peg_._232

67. Phosphatidylglycerol synthase (n-C16:0), EC 2.7.8.5
   Glycerol-3-phosphate + CDP-1,2-dihexadecanoylglycerol <-> CMP + Phosphatidylglycerophosphate dihexadecanoyl  (cytosol)
   Genes: 525326_._3_._peg_._232

68. Phosphatidylglycerol synthase (n-C18:1), EC 2.7.8.5
   Glycerol-3-phosphate + CDP-1,2-dioctadec-11-enoylglycerol <-> CMP + Phosphatidylglycerophosphate dioctadec-11-enoyl  (cytosol)
   Genes: 525326_._3_._peg_._232

69. Phosphatidylglycerol synthase (n-C18:0), EC 2.7.8.5
   Glycerol-3-phosphate + CDP-1,2-dioctadecanoylglycerol <-> CMP + Phosphatidylglycerophosphate dioctadecanoyl  (cytosol)
   Genes: 525326_._3_._peg_._232

70. anteisoheptadecanoyl-CDPdiacylglycerol:sn-glycerol-3-phosphate 3-phosphatidyltransferase, EC 2.7.8.5
   Glycerol-3-phosphate + CDP-1,2-dianteisoheptadecanoylglycerol <-> CMP + Dianteisoheptadecanoylphosphatidylglycerophosphate  (cytosol)
   Genes: 525326_._3_._peg_._232

71. anteisoheptadecanoyl-Phosphatidylglycerophosphate phosphohydrolase, EC 3.1.3.27
   H2O + Dianteisoheptadecanoylphosphatidylglycerophosphate -> Phosphate + H+ + Dianteisoheptadecanoylphosphatidylglycerol  (cytosol)

72. anteisoheptadecanoyl-cardiolipin synthase
   2 Dianteisoheptadecanoylphosphatidylglycerol -> Glycerol + Anteisoheptadecanoylcardiolipin (B. subtilis)  (cytosol)

73. Phosphatidylglycerol synthase (n-C14:0), EC 2.7.8.5
   Glycerol-3-phosphate + CDP-1,2-ditetradecanoylglycerol <-> CMP + Phosphatidylglycerophosphate ditetradecanoyl  (cytosol)
   Genes: 525326_._3_._peg_._232

74. isoheptadecanoyl-CDPdiacylglycerol:sn-glycerol-3-phosphate 3-phosphatidyltransferase, EC 2.7.8.5
   Glycerol-3-phosphate + CDP-1,2-diisoheptadecanoylglycerol <-> CMP + Diisoheptadecanoylphosphatidylglycerophosphate  (cytosol)
   Genes: 525326_._3_._peg_._232

75. isoheptadecanoyl-Phosphatidylglycerophosphate phosphohydrolase, EC 3.1.3.27
   H2O + Diisoheptadecanoylphosphatidylglycerophosphate -> Phosphate + H+ + Diisoheptadecanoylphosphatidylglycerol  (cytosol)

76. isoheptadecanoyl-cardiolipin synthase
   2 Diisoheptadecanoylphosphatidylglycerol -> Glycerol + Isoheptadecanoylcardiolipin (B. subtilis)  (cytosol)

77. isotetradecanoyl-CDPdiacylglycerol:sn-glycerol-3-phosphate 3-phosphatidyltransferase, EC 2.7.8.5
   Glycerol-3-phosphate + CDP-1,2-diisotetradecanoylglycerol <-> CMP + Diisotetradecanoylphosphatidylglycerophosphate  (cytosol)
   Genes: 525326_._3_._peg_._232

78. Phosphatidylglycerol synthase (n-C12:0), EC 2.7.8.5
   Glycerol-3-phosphate + CDP-1,2-didodecanoylglycerol <-> CMP + Phosphatidylglycerophosphate didodecanoyl  (cytosol)
   Genes: 525326_._3_._peg_._232

79. Phosphatidylglycerol synthase (n-C16:1), EC 2.7.8.5
   Glycerol-3-phosphate + CDP-1,2-dihexadec-9-enoylglycerol <-> CMP + Phosphatidylglycerophosphate dihexadec-9-enoyl  (cytosol)
   Genes: 525326_._3_._peg_._232

80. anteisoheptadecanoyl-glycerol-3-phosphate O-acyltransferase, EC 2.3.1.15
   Glycerol-3-phosphate + fa12coa -> CoA + 1-anteisoheptadecanoyl-sn-glycerol 3-phosphate  (cytosol)

81. anteisoheptadecanoyl-1-acylglycerol-3-phosphate O-acyltransferase, EC 2.3.1.51
   fa12coa + 1-anteisoheptadecanoyl-sn-glycerol 3-phosphate -> CoA + H+ + 1,2-dianteisoheptadecanoyl-sn-glycerol 3-phosphate  (cytosol)

82. anteisoheptadecanoyl-phosphatidate cytidylyltransferase, EC 2.7.7.41
   CTP + 1,2-dianteisoheptadecanoyl-sn-glycerol 3-phosphate <-> PPi + H+ + CDP-1,2-dianteisoheptadecanoylglycerol  (cytosol)
   Genes: 525326_._3_._peg_._867

83. anteisoheptadecanoyl-CDPdiacylglycerol-serine O-phosphatidyltransferase, EC 2.7.8.8
   L-Serine + CDP-1,2-dianteisoheptadecanoylglycerol -> CMP + 2 H+ + Dianteisoheptadecanoylphosphatidylserine  (cytosol)

84. anteisoheptadecanoyl-phosphatidylserine decarboxylase, EC 4.1.1.65
   2 H+ + Dianteisoheptadecanoylphosphatidylserine -> CO2 + Dianteisoheptadecanoylphosphatidylethanolamine  (cytosol)

85. anteisoheptadecanoyl-phosphatidic acid phosphatase, EC 3.1.3.4
   H2O + 1,2-dianteisoheptadecanoyl-sn-glycerol 3-phosphate -> Phosphate + H+ + 1,2-Dianteisoheptadecanoyl-sn-glycerol  (cytosol)

86. anteisoheptadecanoyl-UDP-glucosyltransferase (monoglucosyl)
   UDP-glucose + 1,2-Dianteisoheptadecanoyl-sn-glycerol -> UDP + Monoglucosyl-1,2 dianteisoheptadecanoylglycerol  (cytosol)

87. anteisoheptadecanoyl-UDP-glucosyltransferase (diglucosyl)
   UDP-glucose + Monoglucosyl-1,2 dianteisoheptadecanoylglycerol -> UDP + Diglucosyl-1,2 dianteisoheptadecanoylglycerol  (cytosol)

88. anteisoheptadecanoyl-lipoteichoic acid synthesis (n=24), linked, unsubstituted, EC 2.7.8.12
   24 CDPglycerol + Diglucosyl-1,2 dianteisoheptadecanoylglycerol <-> 24 CMP + 24 H+ + Anteisoheptadecanoyllipoteichoic acid (n=24), linked, unsubstituted  (cytosol)
   Genes: 525326_._3_._peg_._62

89. anteisoheptadecanoyl-lipoteichoic acid synthesis (n=24), linked, glucose substituted, EC 2.4.1.52
   24 UDP-glucose + Anteisoheptadecanoyllipoteichoic acid (n=24), linked, unsubstituted <-> 24 UDP + Anteisoheptadecanoyllipoteichoic acid (n=24), linked, glucose substituted  (cytosol)
   Genes: 525326_._3_._peg_._55

90. anteisoheptadecanoyl-lipoteichoic acid synthesis (n=24), unlinked, D-alanine substituted
   24 ATP + 24 D-Alanine + Anteisoheptadecanoyllipoteichoic acid (n=24), linked, unsubstituted -> 24 PPi + 24 AMP + 48 H+ + Anteisoheptadecanoyllipoteichoic acid (n=24), linked, D-alanine substituted  (cytosol)
   Genes: 525326_._3_._peg_._1697 or 525326_._3_._peg_._1698 or 525326_._3_._peg_._1699

91. anteisoheptadecanoyl-lipoteichoic acid synthesis (n=24), linked, N-acetylglucosamine substituted, EC 2.7.8.-
   24 UDP-N-acetylglucosamine + Anteisoheptadecanoyllipoteichoic acid (n=24), linked, unsubstituted -> 24 UDP + Anteisoheptadecanoyllipoteichoic acid (n=24), linked, N-acetyl-D-glucosamine  (cytosol)

92. Lysophospholipase L2 (2-acylglycerophosphotidate, n-C18:0), EC 3.1.1.5
   2 H+ + Glycerol-3-phosphate + ocdca -> H2O + 2-octadecanoyl-sn-glycerol 3-phosphate  (cytosol)

93. Phospholipase A1 (phosphatidate, n-C18:0) (periplasm), EC 3.1.1.32
   H+ + ocdca + 2-octadecanoyl-sn-glycerol 3-phosphate -> H2O + 1,2-dioctadecanoyl-sn-glycerol 3-phosphate  (cytosol)

94. CDP-diacylglycerol synthetase (n-C18:0), EC 2.7.7.41
   CTP + 1,2-dioctadecanoyl-sn-glycerol 3-phosphate <-> PPi + H+ + CDP-1,2-dioctadecanoylglycerol  (cytosol)
   Genes: 525326_._3_._peg_._867

95. Phosphatidate phosphatase (n-C18:0), EC 3.1.3.4
   H2O + 1,2-dioctadecanoyl-sn-glycerol 3-phosphate -> Phosphate + H+ + 1,2-Diacyl-sn-glycerol dioctadecanoyl  (cytosol)

96. stearoyl-UDP-glucosyltransferase (monoglucosyl)
   UDP-glucose + 1,2-Diacyl-sn-glycerol dioctadecanoyl -> UDP + Monoglucosyl-1,2 distearoylglycerol  (cytosol)

97. stearoyl-UDP-glucosyltransferase (diglucosyl)
   UDP-glucose + Monoglucosyl-1,2 distearoylglycerol -> UDP + Diglucosyl-1,2 distearoylglycerol  (cytosol)

98. stearoyl-lipoteichoic acid synthesis (n=24), linked, unsubstituted, EC 2.7.8.12
   24 CDPglycerol + Diglucosyl-1,2 distearoylglycerol <-> 24 CMP + 24 H+ + Stearoyllipoteichoic acid (n=24), linked, unsubstituted  (cytosol)
   Genes: 525326_._3_._peg_._62

99. stearoyl-lipoteichoic acid synthesis (n=24), linked, glucose substituted, EC 2.4.1.52
   24 UDP-glucose + Stearoyllipoteichoic acid (n=24), linked, unsubstituted <-> 24 UDP + Stearoyllipoteichoic acid (n=24), linked, glucose substituted  (cytosol)
   Genes: 525326_._3_._peg_._55

100. stearoyl-lipoteichoic acid synthesis (n=24), unlinked, D-alanine substituted
   24 ATP + 24 D-Alanine + Stearoyllipoteichoic acid (n=24), linked, unsubstituted -> 24 PPi + 24 AMP + 48 H+ + Stearoyllipoteichoic acid (n=24), linked, D-alanine substituted  (cytosol)
   Genes: 525326_._3_._peg_._1697 or 525326_._3_._peg_._1698 or 525326_._3_._peg_._1699

101. stearoyl-lipoteichoic acid synthesis (n=24), linked, N-acetylglucosamine substituted, EC 2.7.8.-
   24 UDP-N-acetylglucosamine + Stearoyllipoteichoic acid (n=24), linked, unsubstituted -> 24 UDP + Stearoyllipoteichoic acid (n=24), linked, N-acetyl-D-glucosamine  (cytosol)

102. isoheptadecanoyl-glycerol-3-phosphate O-acyltransferase, EC 2.3.1.15
   Glycerol-3-phosphate + fa11coa -> CoA + 1-isoheptadecanoyl-sn-glycerol 3-phosphate  (cytosol)

103. isoheptadecanoyl-1-acylglycerol-3-phosphate O-acyltransferase, EC 2.3.1.51
   fa11coa + 1-isoheptadecanoyl-sn-glycerol 3-phosphate -> CoA + H+ + 1,2-diisoheptadecanoyl-sn-glycerol 3-phosphate  (cytosol)

104. isoheptadecanoyl-phosphatidate cytidylyltransferase, EC 2.7.7.41
   CTP + 1,2-diisoheptadecanoyl-sn-glycerol 3-phosphate <-> PPi + H+ + CDP-1,2-diisoheptadecanoylglycerol  (cytosol)
   Genes: 525326_._3_._peg_._867

105. isoheptadecanoyl-CDPdiacylglycerol-serine O-phosphatidyltransferase, EC 2.7.8.8
   L-Serine + CDP-1,2-diisoheptadecanoylglycerol -> CMP + 2 H+ + Diisoheptadecanoylphosphatidylserine  (cytosol)

106. isoheptadecanoyl-phosphatidylserine decarboxylase, EC 4.1.1.65
   2 H+ + Diisoheptadecanoylphosphatidylserine -> CO2 + Diisoheptadecanoylphosphatidylethanolamine  (cytosol)

107. isoheptadecanoyl-phosphatidic acid phosphatase, EC 3.1.3.4
   H2O + 1,2-diisoheptadecanoyl-sn-glycerol 3-phosphate -> Phosphate + H+ + 1,2-Diisoheptadecanoyl-sn-glycerol  (cytosol)

108. isoheptadecanoyl-UDP-glucosyltransferase (monoglucosyl)
   UDP-glucose + 1,2-Diisoheptadecanoyl-sn-glycerol -> UDP + Monoglucosyl-1,2 diisoheptadecanoylglycerol  (cytosol)

109. isoheptadecanoyl-UDP-glucosyltransferase (diglucosyl)
   UDP-glucose + Monoglucosyl-1,2 diisoheptadecanoylglycerol -> UDP + Diglucosyl-1,2 diisoheptadecanoylglycerol  (cytosol)

110. isoheptadecanoyl-lipoteichoic acid synthesis (n=24), linked, unsubstituted, EC 2.7.8.12
   24 CDPglycerol + Diglucosyl-1,2 diisoheptadecanoylglycerol <-> 24 CMP + 24 H+ + Isoheptadecanoyllipoteichoic acid (n=24), linked, unsubstituted  (cytosol)
   Genes: 525326_._3_._peg_._62

111. isoheptadecanoyl-lipoteichoic acid synthesis (n=24), linked, glucose substituted, EC 2.4.1.52
   24 UDP-glucose + Isoheptadecanoyllipoteichoic acid (n=24), linked, unsubstituted <-> 24 UDP + Isoheptadecanoyllipoteichoic acid (n=24), linked, glucose substituted  (cytosol)
   Genes: 525326_._3_._peg_._55

112. isoheptadecanoyl-lipoteichoic acid synthesis (n=24), unlinked, D-alanine substituted
   24 ATP + 24 D-Alanine + Isoheptadecanoyllipoteichoic acid (n=24), linked, unsubstituted -> 24 PPi + 24 AMP + 48 H+ + Isoheptadecanoyllipoteichoic acid (n=24), linked, D-alanine substituted  (cytosol)
   Genes: 525326_._3_._peg_._1697 or 525326_._3_._peg_._1698 or 525326_._3_._peg_._1699

113. isoheptadecanoyl-lipoteichoic acid synthesis (n=24), linked, N-acetylglucosamine substituted, EC 2.7.8.-
   24 UDP-N-acetylglucosamine + Isoheptadecanoyllipoteichoic acid (n=24), linked, unsubstituted -> 24 UDP + Isoheptadecanoyllipoteichoic acid (n=24), linked, N-acetyl-D-glucosamine  (cytosol)

114. NADH dehydrogenase (menaquinone-8 & 0 protons), EC 1.6.5.3
   NADH + H+ + Menaquinone 8 -> NAD + Menaquinol 8  (cytosol)
   Genes: 525326_._3_._peg_._741

115. quinone reductase, EC 1.6.5.2, 1.6.5.3
   NADH + H+ + 2-Demethylmenaquinone 8 -> NAD + 2-Demethylmenaquinol 8  (cytosol)
   Genes: 525326_._3_._peg_._741

116. rxn02687, EC 1.1.1.379, 1.2.1.-
   NAD + (R)-Mandelate <-> NADH + H+ + Benzoylformate  (cytosol)
   Genes: 525326_._3_._peg_._755

117. 2-Aryl-2-methylmalonate carboxy-lyase, EC 4.1.1.76
   H+ + 2-Aryl-2-methylmalonate <-> CO2 + 2-Arylpropionate  (cytosol)
   Genes: 525326_._3_._peg_._1360

118. ATP:sedoheptulose 1-phosphotransferase, EC 2.7.1.3
   ATP + Volemulose <-> ADP + Sedoheptulose 1-phosphate  (cytosol)
   Genes: 525326_._3_._peg_._1867

119. reduced-riboflavin:NAD+ oxidoreductase, EC 1.5.1.30, 1.5.1.41
   NADH + 2 H+ + Riboflavin <-> NAD + Reduced riboflavin  (cytosol)
   Genes: 525326_._3_._peg_._922

120. 2-Acetolactate carboxy-lyase, EC 4.1.1.5
   H+ + ALCTT -> CO2 + ACTN  (cytosol)
   Genes: 525326_._3_._peg_._579

121. NAD kinase (dTTP), EC 2.7.1.23
   NAD + TTP <-> NADP + H+ + dTDP  (cytosol)
   Genes: 525326_._3_._peg_._218

122. methionyl aminopeptidase
   H2O + gly-pro-L -> Glycine + L-Proline  (cytosol)
   Genes: 525326_._3_._peg_._1023 or 525326_._3_._peg_._926

123. isotetradecanoyl-phosphatidate cytidylyltransferase, EC 2.7.7.41
   CTP + 1,2-diisotetradecanoyl-sn-glycerol 3-phosphate <-> PPi + H+ + CDP-1,2-diisotetradecanoylglycerol  (cytosol)
   Genes: 525326_._3_._peg_._867